One subsystem of EMBL GEMs Roseburia hominis A2 183, a genome-scale metabolic model of Roseburia hominis A2 183: 84 reactions and 74 genes.
The model file names no subsystems; reactions are grouped by the subsystem or pathway that their identifiers have in BiGG, VMH, KEGG or MetaCyc, so a group may be only a fragment of its pathway.

- (S)-Propane-1,2-diol [extracellular space] <-> (S)-Propane-1,2-diol [cytosol]. S-Propane-1,2-diol facilitated transport, no gene assigned.
- H+ + L-Lactaldehyde + NADH <-> (S)-Propane-1,2-diol + NAD+ in the cytosol. Lacaldehyde reductase (S-propane-1,2-diol forming) (EC 1.1.1.77), encoded by WP_014078705.1.
- 5-Dehydro-D-gluconate + H+ + NADPH <-> D-Gluconate + NADP+ in the cytosol. 5-dehydro-D-gluconate reductase (EC 1.1.1.69), encoded by WP_014078982.1 or WP_014079792.1.
- Arbutin 6-phosphate + H2O -> D-Glucose 6-phosphate + Hydroquinone in the cytosol. Arbutin 6-phosphate glucohydrolase (EC 3.2.1.86), encoded by WP_014078855.1 or WP_014080265.1.
- D-Glucose 1-phosphate <-> D-Glucose 6-phosphate in the cytosol. Phosphoglucomutase (EC 5.4.2.5), encoded by WP_014079201.1 or WP_014080005.1 or WP_014080428.1 or WP_014081015.1.
- Methanol + NAD+ <-> Formaldehyde + H+ + NADH in the cytosol. Alcohol dehydrogenase (methanol) (EC 1.1.1.244), encoded by WP_081467979.1.
- D-Glyceraldehyde + H+ + NADH <-> Glycerol + NAD+ in the cytosol. Alcohol dehydrogenase (glycerol) (EC 1.1.1.72), encoded by WP_081467979.1.
- ATP + Glycerol -> ADP + Glycerol 3-phosphate + H+ in the cytosol. Glycerol kinase (EC 2.7.1.30), encoded by WP_014078481.1 or WP_014078702.1.
- Glycerol 3-phosphate + NADP+ <-> Dihydroxyacetone phosphate + H+ + NADPH in the cytosol. Glycerol-3-phosphate dehydrogenase (NADP) (EC 1.1.1.94), encoded by WP_014080088.1.
- L-Rhamnulose 1-phosphate <-> Dihydroxyacetone phosphate + L-Lactaldehyde in the cytosol. Rhamnulose-1-phosphate aldolase (EC 4.1.2.19), encoded by WP_014079379.1.
- D-Tagatose 1,6-biphosphate <-> Dihydroxyacetone phosphate + Glyceraldehyde 3-phosphate in the cytosol. Tagatose-bisphosphate aldolase (EC 4.1.2.40), no gene assigned.
- Glycerol 3-phosphate + H2O -> Glycerol + Phosphate in the cytosol. Glycerol-3-phosphatase (EC 3.1.3.21), encoded by WP_014078278.1.
- NAD+ + Butanol <-> Butanal + H+ + NADH in the cytosol. Alcohol dehydrogenase (butanol) (EC 1.1.1, 1.1.1.-), encoded by WP_081467979.1.
- D-Altronate -> 2-Dehydro-3-deoxy-D-gluconate + H2O in the cytosol. Altronate hydrolase (EC 4.2.1.7), encoded by WP_014079793.1.
- 2-Dehydro-3-deoxy-D-gluconate + ATP -> 2-Dehydro-3-deoxy-D-gluconate 6-phosphate + ADP + H+ in the cytosol. 2-dehydro-3-deoxygluconokinase (EC 2.7.1.45), encoded by WP_014079024.1.
- N-Acetyl-D-mannosamine + ATP -> N-Acetyl-D-mannosamine 6-phosphate + ADP + H+ in the cytosol. N-acetyl-D-mannosamine kinase (EC 2.7.1.60), encoded by WP_014078662.1.
- N-Acetyl-D-mannosamine 6-phosphate <-> N-Acetyl-D-glucosamine 6-phosphate in the cytosol. N-acetylmannosamine 6-phosphate epimerase (EC 5.1.3.9), no gene assigned.
- N-Acetyl-D-glucosamine 6-phosphate + H2O -> Acetate + D-Glucosamine 6-phosphate in the cytosol. N-acetylglucosamine-6-phosphate deacetylase (EC 3.5.1.25), encoded by WP_014080419.1.
- D-Glucosamine 6-phosphate + H2O -> D-Fructose 6-phosphate + Ammonium in the cytosol. Glucosamine-6-phosphate deaminase (EC 3.5.99.6), encoded by WP_014080420.1.
- D-Fructose 6-phosphate + H2O -> D-Fructose + Phosphate in the cytosol. D-fructose 6-phosphate phosphatase, encoded by WP_014078278.1.
- ATP + D-Fructose -> ADP + D-Fructose 6-phosphate + H+ in the cytosol. Hexokinase (D-fructose:ATP) (EC 2.7.1.4), encoded by WP_014079129.1.
- D-Mannose 6-phosphate <-> D-Fructose 6-phosphate in the cytosol. Mannose-6-phosphate isomerase (EC 5.3.1.8), encoded by WP_014080404.1 or WP_014080581.1.
- D Arabinose <-> D-Ribulose in the cytosol. L-fucose isomerase (EC 5.3.1.3), encoded by WP_014079697.1.
- L-Arabinose <-> L-Ribulose in the cytosol. L-arabinose isomerase (EC 5.3.1.4), encoded by WP_014079369.1.
- ATP + L-Ribulose -> ADP + H+ + L-Ribulose 5-phosphate in the cytosol. L-ribulokinase (L-ribulose) (EC 2.7.1.16), encoded by WP_014079368.1.
- L-Ribulose 5-phosphate <-> D-Xylulose 5-phosphate in the cytosol. L-ribulose-phosphate 4-epimerase (EC 5.1.3.4), encoded by WP_014079374.1.
- H2O + 6pgg c -> D-Glucose 6-phosphate + D-Glucose in the cytosol. 6-phospho-beta-glucosidase, encoded by WP_014078855.1.
- H2O + Cyclic diguanosine monophosphate -> H+ + 5-Phosphoguanylyl(3->5)guanosine in the cytosol. 3,5-cyclic-nucleotide phosphodiesterase, encoded by WP_014078489.1 or WP_014078837.1 or WP_014078872.1 or WP_014079344.1 or WP_014079436.1 or WP_044024614.1 or WP_044024935.1 or WP_081467938.1 or WP_081467969.1.
- H2O + Sucrose 6-phosphate -> D-Fructose + D-Glucose 6-phosphate in the cytosol. Beta-fructofuranosidase (EC 3.2.1.26), encoded by WP_014079958.1.
- ATP + D-Fructose 1-phosphate -> ADP + D-Fructose 1,6-bisphosphate + H+ in the cytosol. Fructose-1-phosphate kinase (EC 2.7.1.56), encoded by WP_014081228.1.
- H2O + Melibiose -> D-Galactose + D-Glucose in the cytosol. A-galactosidase (melibiose) (EC 3.2.1.22), encoded by WP_014078264.1 or WP_014079449.1 or WP_014080415.1 or WP_014081066.1.
- ATP + D-Galactose <-> ADP + Alpha-D-Galactose 1-phosphate + H+ in the cytosol. Galactokinase (EC 2.7.1.6), encoded by WP_014080315.1.
- Alpha-D-Galactose 1-phosphate + UDPglucose <-> D-Glucose 1-phosphate + UDPgalactose in the cytosol. UDPglucose--hexose-1-phosphate uridylyltransferase (EC 2.7.7.12), no gene assigned.
- Maltopentaose + Phosphate <-> D-Glucose 1-phosphate + Maltotetraose in the cytosol. Maltodextrin phosphorylase (maltopentaose) (EC 2.4.1.1), encoded by WP_014078966.1.
- Maltohexaose + Phosphate <-> D-Glucose 1-phosphate + Maltopentaose in the cytosol. Maltodextrin phosphorylase (maltohexaose) (EC 2.4.1.1), encoded by WP_014078966.1.
- Maltoheptaose + Phosphate <-> D-Glucose 1-phosphate + Maltohexaose in the cytosol. Maltodextrin phosphorylase (maltoheptaose) (EC 2.4.1.1), encoded by WP_014078966.1.
- Maltose + Maltohexaose -> D-Glucose + Maltoheptaose in the cytosol. Amylomaltase (maltohexaose) (EC 2.4.1.25), encoded by WP_044024889.1.
- H2O + Maltoheptaose -> D-Glucose + Maltohexaose in the cytosol. Maltodextrin glucosidase (maltoheptaose) (EC 3.2.1.20), encoded by WP_014078264.1 or WP_014081066.1.
- H2O + Maltohexaose -> D-Glucose + Maltopentaose in the cytosol. Maltodextrin glucosidase (maltohexaose) (EC 3.2.1.20), encoded by WP_014078264.1 or WP_014081066.1.
- Maltose + Maltopentaose -> D-Glucose + Maltohexaose in the cytosol. Amylomaltase (maltopentaose) (EC 2.4.1.25), encoded by WP_044024889.1.
- H2O + Maltopentaose -> D-Glucose + Maltotetraose in the cytosol. Maltodextrin glucosidase (maltopentaose) (EC 3.2.1.74), encoded by WP_014078264.1 or WP_014081066.1.
- Maltose + Maltotetraose -> D-Glucose + Maltopentaose in the cytosol. Amylomaltase (maltotetraose) (EC 2.4.1.25), encoded by WP_044024889.1.
- H2O + Maltotetraose -> D-Glucose + Maltotriose in the cytosol. Maltodextrin glucosidase (maltotetraose), encoded by WP_014078264.1 or WP_014081066.1.
- Maltose + Maltotriose -> D-Glucose + Maltotetraose in the cytosol. Amylomaltase (maltotriose) (EC 2.4.1.25), encoded by WP_044024889.1.
- H2O + Maltotriose -> D-Glucose + Maltose in the cytosol. Maltodextrin glucosidase (maltotriose) (EC 3.2.1.20), encoded by WP_014078264.1 or WP_014081066.1.
- UDPglucose <-> UDPgalactose in the cytosol. UDPglucose 4-epimerase (EC 5.1.3.2), encoded by WP_014078360.1 or WP_014079857.1 or WP_014080564.1 or WP_014080578.1.
- D-Glucuronate <-> D-Fructuronate in the cytosol. Glucuronate isomerase (D-glucuronate) (EC 5.3.1.12), encoded by WP_014079797.1.
- D-Mannonate + NAD+ <-> D-Fructuronate + H+ + NADH in the cytosol. Mannonate oxidoreductase (EC 1.1.1.57), encoded by WP_014078459.1.
- D-Galacturonate <-> D-Tagaturonate in the cytosol. Glucuronate isomerase (D-galacturonate) (EC 5.3.1.12), encoded by WP_014079797.1.
- D-Altronate + NAD+ <-> H+ + NADH + D-Tagaturonate in the cytosol. Tagaturonate reductase (EC 1.1.1.58), encoded by WP_014079794.1.
- Myo-Inositol + NADP+ <-> H+ + NADPH + 2-Inosose in the cytosol. Ketoinositol reductase, no gene assigned.
- H2O + Lactose -> D-Galactose + D-Glucose in the cytosol. B-galactosidase (EC 3.2.1.23), encoded by WP_014079315.1 or WP_014080317.1 or WP_014080326.1.
- H2O + Lactose -> D-Galactose + D-Glucose in the periplasm. B-galactosidase (EC 3.2.1.23), encoded by WP_014079315.1.
- L-Lyxose -> L-Xylulose in the cytosol. Lyxose isomerase (EC 5.3.1.-), encoded by WP_014079378.1.
- ATP + L-Xylulose -> ADP + H+ + L-Xylulose 5-phosphate in the cytosol. L-xylulokinase (EC 2.7.1.53), no gene assigned.
- L-Xylulose 5-phosphate -> L-Ribulose 5-phosphate in the cytosol. L-xylulose 5-phosphate 3-epimerase (EC 5.1.3.22), encoded by WP_014079374.1.
- Methylisocitrate <-> Pyruvate + Succinate in the cytosol. Methylisocitrate lyase (EC 4.1.3.30), no gene assigned.
- Succinyl-CoA + 3-Methylbutanoic acid <-> Succinate + Isovaleryl-CoA in the cytosol. 3-oxoacid CoA-transferase (Succinyl-CoA: 3-methylbutanoate), encoded by WP_014080837.1.
- 4-Methyl-2-oxopentanoate + CoA + Ferredoxin (oxidized form 4:2) <-> CO2 + H+ + Isovaleryl-CoA + Ferredoxin (reduced form 4:2) in the cytosol. 4-methyl-2-oxopentaoate dehydrogenase (ferredoxin), no gene assigned.
- Propanoyl-CoA + Succinate -> Propionate (n-C3:0) + Succinyl-CoA in the cytosol. Propanoyl-CoA: succinate CoA-transferase (EC 2.8.3.1), encoded by WP_014080837.1.
- ATP + CoA + Propionate (n-C3:0) -> ADP + Phosphate + Propanoyl-CoA in the cytosol. Acetate-CoA ligase (ADP-forming) (EC 6.2.1.13), no gene assigned.
- H2O + Oxaloacetate + Propanoyl-CoA -> 2-Methylcitrate + CoA + H+ in the cytosol. 2-methylcitrate synthase (EC 2.3.3.5), encoded by WP_014079748.1 or WP_014080823.1.
- Phosphate + Propanoyl-CoA -> CoA + Propanoyl phosphate in the cytosol. Phosphate acetyltransferase (EC 2.3.1.8), encoded by WP_014080951.1.
- ADP + Propanoyl phosphate <-> ATP + Propionate (n-C3:0) in the cytosol. Propionate kinase (EC 2.7.2.15), encoded by WP_014080123.1.
- H+ + (S)-Methylmalonyl-CoA -> CO2 + Propanoyl-CoA in the cytosol. Methylmalonyl-CoA decarboxylase (EC 4.1.1.9), no gene assigned.
- D-Mannonate -> 2-Dehydro-3-deoxy-D-gluconate + H2O in the cytosol. D-mannonate hydrolyase (EC 4.2.1.8), encoded by WP_014078460.1.
- ATP + D-Tagatose 6-phosphate -> ADP + H+ + D-Tagatose 1,6-biphosphate in the cytosol. Phosphofructokinase (EC 2.7.1.56), encoded by WP_014078890.1 or WP_014079114.1.
- 2-Phosphoglycolate + H2O -> Glycolate + Phosphate in the cytosol. Phosphoglycolate phosphatase (EC 3.1.3.18), encoded by WP_014080081.1 or WP_014080907.1 or WP_014081206.1.
- D-Mannose 1-phosphate <-> D-Mannose 6-phosphate in the cytosol. Phosphomannomutase (EC 5.4.2.8), encoded by WP_014080416.1 or WP_014080428.1.
- H2O + D-Mannose 6-phosphate -> D-Mannose + Phosphate in the cytosol. Mannose 6-phosphate phosphatase, encoded by WP_014078278.1.
- ATP + D-Mannose -> ADP + H+ + D-Mannose 6-phosphate in the cytosol. Hexokinase (D-mannose:ATP) (EC 2.7.1.7), no gene assigned.
- Alpha-D-Ribose 1-phosphate <-> Alpha-D-Ribose 5-phosphate in the cytosol. Phosphopentomutase (EC 5.4.2, 5.4.2.2, 5.4.2.7), encoded by WP_014079942.1 or WP_014080428.1.
- H2O + Alpha-D-Ribose 5-phosphate -> Phosphate + D-Ribose in the cytosol. Ribose 5-phosphate phosphatase, encoded by WP_014078278.1.
- ATP + D-Ribose -> ADP + H+ + Alpha-D-Ribose 5-phosphate in the cytosol. Ribokinase (EC 2.7.1.15), no gene assigned.
- 2-Deoxy-D-ribose 1-phosphate <-> 2-Deoxy-D-ribose 5-phosphate in the cytosol. Phosphopentomutase 2 (deoxyribose) (EC 5.4.2.7), encoded by WP_014079942.1.
- 2-Deoxy-D-ribose 5-phosphate -> Acetaldehyde + Glyceraldehyde 3-phosphate in the cytosol. Deoxyribose-phosphate aldolase (EC 4.1.2.4), encoded by WP_014079877.1.
- L-Rhamnose <-> L-Rhamnulose in the cytosol. L-rhamnose isomerase (EC 5.3.1.14), encoded by WP_014079378.1.
- ATP + L-Rhamnulose -> ADP + H+ + L-Rhamnulose 1-phosphate in the cytosol. Rhamnulokinase (EC 2.7.1.5), encoded by WP_014079377.1.
- H2O + Sucrose -> D-Fructose + D-Glucose in the cytosol. Sucrose hydrolyzing enzyme (EC 3.2.1.48), encoded by WP_014079958.1.
- H2O + Alpha,alpha'-Trehalose 6-phosphate -> D-Glucose 6-phosphate + D-Glucose in the cytosol. Trehalose-6-phosphate hydrolase (EC 3.2.1.93), encoded by WP_014078465.1.
- D-Xylose <-> D-Xylulose in the cytosol. Xylose isomerase (EC 5.3.1.5), no gene assigned.
- ATP + D-Xylulose -> ADP + H+ + D-Xylulose 5-phosphate in the cytosol. Xylulokinase (EC 2.7.1.17), encoded by WP_014079334.1.
- Formyl-CoA + Oxalate <-> Formate + Oxalyl-CoA in the cytosol. Formyl-CoA Transferase (EC 2.8.3.16), encoded by WP_014080052.1.
- H+ + Oxalyl-CoA -> CO2 + Formyl-CoA in the cytosol. Oxalyl-CoA decarboxylase (EC 4.1.1.8), no gene assigned.

Subsystem: Alternate Carbon Metabolism